One subsystem of Path2Models BMID000000142421, a genome-scale metabolic model of Enterobacter aerogenes EA1509E: 22 reactions and 30 genes.
The model assigns no subsystems; reactions are grouped by the KEGG pathway of their KEGG reaction, so a group may be only a fragment of its pathway. Arrows are two-way because the pipeline did not curate directions.

1. L-Phenylalanine:2-oxoglutarate aminotransferase, EC 2.6.1.1, 2.6.1.24, 2.6.1.42, 2.6.1.5, 2.6.1.57, 2.6.1.58, 2.6.1.60, 2.6.1.7, 2.6.1.9
   2-oxoglutarate + L-phenylalanine <=> keto-phenylpyruvate + L-glutamate  (intracellular)
   Genes: ST548_p4759 or ST548_p7859

2. Phenylpyruvate:oxygen oxidoreductase (hydroxylating,decarboxylating), EC 1.13.11.27
   CO(2) + (2-hydroxyphenyl)acetate <=> keto-phenylpyruvate + dioxygen  (intracellular)
   Genes: ST548_p6603

3. Phenethylamine:oxygen oxidoreductase (deaminating), EC 1.4.3.21, 1.4.3.22, 1.4.3.4, 1.4.3.6
   H2O + dioxygen + phenylethylamine <=> NH4(+) + hydrogen peroxide + phenylacetaldehyde  (intracellular)
   Genes: ST548_p7283

4. D-phenylalanine:acceptor oxidoreductase (deaminating), EC 1.4.99.1
   H2O + D-phenylalanine zwitterion + an oxidized electron acceptor <=> NH4(+) + keto-phenylpyruvate + AH2  (intracellular)
   Genes: ST548_p6566 or ST548_p7550

5. 2-phenylacetamide amidohydrolase, EC 3.5.1.4
   H(+) + H2O + 2-phenylacetamide <=> H(+) + NH4(+) + phenylacetate  (intracellular)
   Genes: ST548_p3533 or ST548_p5101 or ST548_p7817

6. L-phenylalanine:NAD+ oxidoreductase (deaminating), EC 1.4.1.20, 1.4.1.9
   H2O + NAD(+) + L-phenylalanine <=> H(+) + NADH(2-) + NH4(+) + keto-phenylpyruvate  (intracellular)
   Genes: ST548_p4759 or ST548_p7859

7. Phenylethylalcohol:NAD+ oxidoreductase, EC 1.1.1.1, 1.1.1.90
   H(+) + NADH(2-) + phenylacetaldehyde <=> 2-phenylethanol + NAD(+)  (intracellular)
   Genes: ST548_p7228

8. trans-cinnamate,NADH:oxygen oxidoreductase (2,3-hydroxylating), EC 1.14.12.19
   H(+) + NADH(2-) + dioxygen + (2E)-3-phenylprop-2-enoate <=> (2E)-3-(cis-5,6-dihydroxycyclohexa-1,3-dien-1-yl)prop-2-enoate + NAD(+)  (intracellular)
   Genes: ST548_p3688

9. 3-phenylpropanoate,NADH:oxygen oxidoreductase (2,3-hydroxylating), EC 1.14.12.19
   H(+) + NADH(2-) + 3-phenylpropionate + dioxygen <=> 3-(cis-5,6-dihydroxycyclohexa-1,3-dienyl)propanoate + NAD(+)  (intracellular)
   Genes: ST548_p3688

10. (S)-3-hydroxyacyl-CoA:NAD+ oxidoreductase, EC 1.1.1.157, 1.1.1.35
   H(+) + NADH(2-) + 3-oxoadipyl-CoA(5-) <=> 3-hydroxyadipyl-CoA + NAD(+)  (intracellular)
   Genes: ST548_p6672 or ST548_p7274 or ST548_p7826 or ST548_p4668 or ST548_p8172

11. (3S)-3-hydroxyacyl-CoA hydro-lyase, EC 4.2.1.17
   H2O + 2,3-didehydroadipoyl-CoA <=> 3-hydroxyadipyl-CoA  (intracellular)
   Genes: ST548_p7276 or ST548_p4668 or ST548_p8172

12. acetaldehyde:NAD+ oxidoreductase (CoA-acetylating), EC 1.2.1.10
   H(+) + NADH(2-) + acetyl-CoA(4-) <=> CoA + acetaldehyde + NAD(+)  (intracellular)
   Genes: ST548_p6530

13. L-Phenylalanine:oxygen oxidoreductase (deaminating), EC 1.4.3.2
   H2O + dioxygen + L-phenylalanine <=> NH4(+) + keto-phenylpyruvate + hydrogen peroxide  (intracellular)
   Genes: ST548_p4759 or ST548_p7859

14. L-phenylalanine:pyruvate aminotransferase, EC 2.6.1.58
   pyruvate + L-phenylalanine <=> keto-phenylpyruvate + L-alanine zwitterion  (intracellular)
   Genes: ST548_p4759 or ST548_p7859

15. Phenylacetate:CoA ligase, EC 6.2.1.-, 6.2.1.30
   diphosphate(3-) + AMP + phenylacetyl-CoA(4-) <=> CoA + ATP + phenylacetate  (intracellular)
   Genes: ST548_p7271

16. L-Phenylalanine:oxygen 2-oxidoreductase (decarboxylating), EC 1.11.1.21, 1.11.1.7
   dioxygen + L-phenylalanine <=> CO(2) + 2-phenylacetamide  (intracellular)
   Genes: ST548_p7095

17. phenylacetyl-CoA:oxygen oxidoreductase (1,2-epoxidizing), EC 1.14.13.149
   H2O + 2-(1,2-epoxy-1,2-dihydrophenyl)acetyl-CoA + NADP(+) <=> H(+) + dioxygen + phenylacetyl-CoA(4-) + NADPH  (intracellular)
   Genes: ST548_p7277 or ST548_p7278 or ST548_p7279 or ST548_p7280 or ST548_p7281

18. N-Benzoylglycine amidohydrolase, EC 3.5.1.32
   benzoate + glycine <=> N-benzoylglycine + H2O  (intracellular)
   Genes: ST548_p5748 or ST548_p6628 or ST548_p7346

19. 2-(1,2-epoxy-1,2-dihydrophenyl)acetyl-CoA isomerase, EC 5.3.3.18
   oxepin-CoA <=> 2-(1,2-epoxy-1,2-dihydrophenyl)acetyl-CoA  (intracellular)
   Genes: ST548_p7275

20. 2-oxepin-2(3H)-ylideneacetyl-CoA hydrolyase, EC 3.7.1.16
   H2O + oxepin-CoA <=> 3-oxo-5,6-dehydrosuberyl-CoA semialdehyde  (intracellular)
   Genes: ST548_p7282

21. 3-oxo-5,6-dehydrosuberyl-CoA semialdehyde:NADP+ oxidoreductase, EC 1.17.1.7
   H2O + 3-oxo-5,6-dehydrosuberyl-CoA semialdehyde + NADP(+) <=> 2 H(+) + 3-oxo-5,6-dehydrosuberyl-CoA + NADPH  (intracellular)
   Genes: ST548_p7282

22. R09839
   CoA + 3-oxo-5,6-dehydrosuberyl-CoA <=> acetyl-CoA(4-) + 2,3-didehydroadipoyl-CoA  (intracellular)
   Genes: ST548_p7275

Genes: ST548_p7271, ST548_p7283, ST548_p6603, ST548_p4759, ST548_p7859, ST548_p6566, ST548_p7550, ST548_p7228, ST548_p3533, ST548_p5101, ST548_p7817, ST548_p3688, ST548_p5748, ST548_p6628, ST548_p7346, ST548_p7095, ST548_p7277, ST548_p7278, ST548_p7279, ST548_p7280, ST548_p7281, ST548_p7275, ST548_p7282, ST548_p7276, ST548_p4668, ST548_p8172, ST548_p6672, ST548_p7274, ST548_p7826, ST548_p6530

Subsystem: Phenylalanine metabolism